Vitamin B6 metabolism in an organism or community that the file does not name
Subsystem of Model Exported from COBRA Toolbox (jensenlab/BacterAI), a genome-scale metabolic model of an organism or community that the file does not name. It holds 3 reactions and 2 genes.
The model file names no subsystems; reactions are grouped by the subsystem or pathway that their identifiers have in BiGG, VMH, KEGG or MetaCyc, so a group may be only a fragment of its pathway.

reaction | equation | compartment | EC | gene rule | PMID
ATP:pyridoxal 5'-phosphotransferase | ATP + Pyridoxal => ADP + Pyridoxal phosphate + H+ | cytosol | 2.7.1.35 | SSA_1400 or SSA_2001 | -
ATP:pyridoxal 5'-phosphotransferase | ATP + Pyridoxine => ADP + H+ + Pyridoxine phosphate | cytosol | 2.7.1.35 | SSA_1400 or SSA_2001 | -
ATP:pyridoxal 5'-phosphotransferase | ATP + Pyridoxamine => ADP + H+ + Pyridoxamine phosphate | cytosol | 2.7.1.35 | SSA_1400 or SSA_2001 | -

Genes: SSA_1400, SSA_2001